Model Exported from COBRA Toolbox (HerbertYao/algal-pcFBA): Carbohydrate metabolism: Glycolysis / Gluconeogenesis, Energy metabolism: Carbon fixation
Organism: an organism or community that the file does not name
5 reactions and 9 genes.

1. triose-phosphate isomerase (NanoG0401), EC 5.3.1.1
   Dihydroxyacetone phosphate <-> D-Glyceraldehyde 3-phosphate  (chloroplast)
   Genes: CHLREDRAFT_107474 or CHLREDRAFT_26265

2. fructose-bisphosphate aldolase (NanoG0415), EC 4.1.2.13
   D-Glyceraldehyde 3-phosphate + Dihydroxyacetone phosphate <-> D-Fructose 1,6-bisphosphate  (chloroplast)
   Genes: CHLREDRAFT_29185 or CHLREDRAFT_24459 or CHLREDRAFT_152892

3. fructose-bisphosphatase (NanoG0591), EC 3.1.3.11
   H2O + D-Fructose 1,6-bisphosphate -> Orthophosphate + D-Fructose 6-phosphate  (chloroplast)
   Genes: CHLREDRAFT_192362 or CHLREDRAFT_24084

4. glyceraldehyde-3-phosphate dehydrogenase (nad(p)+) (phosphorylating) (NanoG0593), EC 1.2.1.59
   H+ + Reduced nicotinamide adenine dinucleotide phosphate + 1,3-Bisphospho-D-glycerate <-> Orthophosphate + NADP+ + D-Glyceraldehyde 3-phosphate  (chloroplast)
   Genes: CHLREDRAFT_140618

5. phosphoglycerate kinase (NanoG0412), EC 2.7.2.3
   Adenosine 5'-triphosphate + D-Glycerate 3-phosphate <-> Adenosine 5'-diphosphate + 1,3-Bisphospho-D-glycerate  (chloroplast)
   Genes: CHLREDRAFT_132210

Genes: CHLREDRAFT_107474, CHLREDRAFT_26265, CHLREDRAFT_132210, CHLREDRAFT_29185, CHLREDRAFT_24459, CHLREDRAFT_152892, CHLREDRAFT_192362, CHLREDRAFT_24084, CHLREDRAFT_140618